Ascorbate and aldarate metabolism in Bacillus cereus NC7401
Subsystem of AGORA2 Bacillus cereus NC7401, a genome-scale metabolic model of Bacillus cereus NC7401, version 2.01. It holds 5 reactions and 6 genes.

1. galactarate dehydratase (GALCTD), EC 4.2.1.42
   D-Galactarate -> 5-Dehydro-4-deoxy-D-glucarate + H2O  (cytosol)
   Genes: BCN_RS02735 or WP_001024158.1 or BCN_RS06420

2. 5-Dehydro-4-deoxy-D-glucarate hydro-lyase (decarboxylating), irreversible (D4DGCDi)
   5-Dehydro-4-deoxy-D-glucarate + H+ -> 2,5-Dioxopentanoate + CO2 + H2O  (cytosol)
   Genes: WP_000168678.1

3. L-gulono-1,4-lactone oxidase (EC 1.1.3.8) (GULLACO)
   L-ascorbate + H+ <-> L-xylo-Hexulonolactone  (cytosol)
   Genes: BCN_RS03650

4. L-gulono-1,4-lactone oxidase (EC 1.1.3.8) (GULLACOX)
   L-gulono-1,4-lactone + O2 -> Hydrogen peroxide + L-xylo-Hexulonolactone  (cytosol)
   Genes: BCN_RS03650

5. L-Gulono-1,4-lactone lactonohydrolase (LGCN14LACH)
   L-gulono-1,4-lactone + H2O <-> L-gulonate + H+  (cytosol)
   Genes: WP_001254065.1

Genes: WP_000168678.1, BCN_RS02735, WP_001024158.1, BCN_RS06420, BCN_RS03650, WP_001254065.1